pyruvate fermentation to (R)-acetoin I in an organism or community that the file does not name
Subsystem of output (mishakula-group/BioEMMA_article), a genome-scale metabolic model of an organism or community that the file does not name. It holds 10 reactions and 9 genes.

reaction | equation | compartment | EC | gene rule | PMID
Acetoin:NAD+ oxidoreductase | NAD + ACTN ⇌ H+ + NADH + DTYL | cytosol | 1.1.1.303 | BJKHBEAE_00963 or BJKHBEAE_01281 or BJKHBEAE_02772 or BJKHBEAE_03119 | -
(R)-Acetoin:NAD+ oxidoreductase | NADP + ACTN ⇌ H+ + NADPH + DTYL | cytosol | 1.1.1.303 | BJKHBEAE_00963 or BJKHBEAE_01281 or BJKHBEAE_02772 or BJKHBEAE_03119 | -
(R)-Acetoin:NAD+ oxidoreductase | NAD + (-)-acetoin ⇌ H+ + NADH + DTYL | cytosol | 1.1.1.303 | BJKHBEAE_00963 or BJKHBEAE_01281 or BJKHBEAE_02772 or BJKHBEAE_03119 | -
pyruvate:pyruvate acetaldehydetransferase (decarboxylating) | H+ + 2 Pyruvate → CO2 + ALCTT | cytosol | 2.2.1.6 | (BJKHBEAE_00532 or BJKHBEAE_01571 or BJKHBEAE_02105 or BJKHBEAE_03840) and BJKHBEAE_01572 | -
2-Acetolactate pyruvate-lyase (carboxylating) | ALCTT + TPP ⇌ Pyruvate + 2-Hydroxyethyl-ThPP | cytosol | 2.2.1.6 | (BJKHBEAE_00532 or BJKHBEAE_01571 or BJKHBEAE_02105 or BJKHBEAE_03840) and BJKHBEAE_01572 | -
pyruvate:thiamin diphosphate acetaldehydetransferase (decarboxylating) | H+ + Pyruvate + TPP → CO2 + 2-Hydroxyethyl-ThPP | cytosol | 2.2.1.6 | (BJKHBEAE_00532 or BJKHBEAE_01571 or BJKHBEAE_02105 or BJKHBEAE_03840) and BJKHBEAE_01572 | -
(S)-2-Aceto-2-hydroxybutanoate pyruvate-lyase (carboxylating) | 2-Hydroxyethyl-ThPP + 2-Oxobutyrate ⇌ TPP + 2-Aceto-2-hydroxybutanoate | cytosol | 2.2.1.6 | (BJKHBEAE_00532 or BJKHBEAE_01571 or BJKHBEAE_02105 or BJKHBEAE_03840) and BJKHBEAE_01572 | -
(S)-2-Acetolactate pyruvate-lyase (carboxylating) | TPP + (2S)-2-hydroxy-2-methyl-3-oxobutanoate ⇌ Pyruvate + 2-Hydroxyethyl-ThPP | cytosol | 2.2.1.6 | (BJKHBEAE_00532 or BJKHBEAE_01571 or BJKHBEAE_02105 or BJKHBEAE_03840) and BJKHBEAE_01572 | -
pyruvate:2-oxobutanoate acetaldehydetransferase (decarboxylating) | H+ + Pyruvate + 2-Oxobutyrate → CO2 + 2-Aceto-2-hydroxybutanoate | cytosol | 2.2.1.6 | (BJKHBEAE_00532 or BJKHBEAE_01571 or BJKHBEAE_02105 or BJKHBEAE_03840) and BJKHBEAE_01572 | -
pyruvate:pyruvate acetaldehydetransferase (decarboxylating) | H+ + 2 Pyruvate → CO2 + (2S)-2-hydroxy-2-methyl-3-oxobutanoate | cytosol | 2.2.1.6 | (BJKHBEAE_00532 or BJKHBEAE_01571 or BJKHBEAE_02105 or BJKHBEAE_03840) and BJKHBEAE_01572 | -

Genes: BJKHBEAE_00532, BJKHBEAE_01571, BJKHBEAE_02105, BJKHBEAE_03840, BJKHBEAE_01572, BJKHBEAE_00963, BJKHBEAE_01281, BJKHBEAE_02772, BJKHBEAE_03119